Beta oxidation of phytanic acid (peroxisomal) in Homo sapiens
Subsystem of blankName (saracardoso/Metabolic_Models), a genome-scale metabolic model of Homo sapiens. It holds 21 reactions and 24 genes.

1. MAR03480, EC 6.2.1.24
   AMP + phytanoyl-CoA + PPi ⇌ ATP + CoA + phytanic acid  (cytosol)
   Genes: SLC27A2
   Evidence: PMID 11356164, 11356164

2. MAR03482, EC 6.2.1.24
   AMP + phytanoyl-CoA + PPi ⇌ ATP + CoA + phytanic acid  (peroxisome)
   Genes: SLC27A2
   Evidence: PMID 11356164, 11356164, 10198260

3. MAR03484, EC 1.14.11.18
   AKG + O2 + phytanoyl-CoA → 2-hydroxyphytanoyl-CoA + CO2 + succinate  (peroxisome)
   Genes: PHYH
   Evidence: PMID 8954107, 8954107, 16186124, 11555634

4. MAR03486, EC 4.1.-.-
   2-hydroxyphytanoyl-CoA → 2(S)-pristanal + formyl-CoA  (peroxisome)
   Genes: HACL1 or KRTAP11-1
   Evidence: PMID 10468558, 10468558, 9166898

5. MAR03488, EC 1.14.11.18
   2(S)-pristanal + H2O + NAD+ → (2R,6S,10S)-pristanate + 2 H+ + NADH  (peroxisome)
   Genes: PHYH
   Evidence: PMID 9662422, 9662422, 11356164, 11356164

6. MAR03489, EC 6.2.1.3
   (2R,6S,10S)-pristanate + ATP + CoA ⇌ (2S)-pristanoyl-CoA + AMP + PPi  (peroxisome)
   Genes: ACSL4 or ACSBG1 or ACOT2 or ACSL3 or ACSBG2 or SLC27A2 or ACSL1 or ACSL6 or ACOT4 or ACSL5 or MEIKIN
   Evidence: PMID 11356164, 11356164

7. MAR03491, EC 5.1.99.4
   (2R)-pristanoyl-CoA ⇌ (2S)-pristanoyl-CoA  (peroxisome)
   Genes: AMACR
   Evidence: PMID 11060344, 11060359, 7649182

8. MAR03498, EC 1.3.3.6
   (2S)-pristanoyl-CoA + O2 → H2O2 + trans-2,3-dehydropristanoyl-CoA  (peroxisome)
   Genes: ACOX3 or ACOX1
   Evidence: PMID 11356164, 9271077, 11356164, 8387517, 8943006, 15599942

9. MAR03501, EC 4.2.1.17
   H2O + trans-2,3-dehydropristanoyl-CoA → 3-hydroxypristanoyl-CoA  (peroxisome)
   Genes: HADHA and EHHADH and ECI1 and ECI2
   Evidence: PMID 11060359, 16385454, 8902629, 9089413

10. MAR03503, EC 1.1.1.35, 1.1.1.211
   3-hydroxypristanoyl-CoA + NAD+ → 3-ketopristanoyl-CoA + H+ + NADH  (peroxisome)
   Genes: ACAA1 and EHHADH and HSD17B4
   Evidence: PMID 11060359, 16385454, 8902629, 9089413

11. MAR03505, EC 2.3.1.154
   3-ketopristanoyl-CoA + CoA → 4,8,12-trimethyltridecanoyl-CoA + propanoyl-CoA  (peroxisome)
   Genes: ACAA1 and MYO5B
   Evidence: PMID 10706581, 16685654

12. MAR03506, EC 1.3.3.6
   4,8,12-trimethyltridecanoyl-CoA + O2 → (4R,8R,12R)-trimethyl-(2E)-tridecenoyl-CoA + H2O2  (peroxisome)
   Genes: ACOX3 or ACOX1
   Evidence: PMID 11356164, 9271077, 11356164, 9271077, 9469587

13. MAR03508, EC 4.2.1.17
   (4R,8R,12R)-trimethyl-(2E)-tridecenoyl-CoA + H2O → 3(R)-hydroxy-(4R,8R,12R)-trimethyl-tridecanoyl-CoA  (peroxisome)
   Genes: HADHA and EHHADH and ECI1 and ECI2
   Evidence: PMID 11060359, 11060359

14. MAR03509, EC 1.1.1.35, 1.1.1.211
   3(R)-hydroxy-(4R,8R,12R)-trimethyl-tridecanoyl-CoA + NAD+ → 3-oxo-(4R,8R,12R)-trimethyl-tridecanoyl-CoA + H+ + NADH  (peroxisome)
   Genes: ACAA1 and EHHADH and HSD17B4
   Evidence: PMID 11060359, 11060359

15. MAR03510, EC 2.3.1.16
   3-oxo-(4R,8R,12R)-trimethyl-tridecanoyl-CoA + CoA → (2R,6R,10R)-trimethyl-hendecanoyl-CoA + acetyl-CoA  (peroxisome)
   Genes: ACAA1 and MYO5B
   Evidence: PMID 11060359, 11060359

16. MAR03511, EC 5.1.99.4
   (2R,6R,10R)-trimethyl-hendecanoyl-CoA → (2S,6R,10R)-trimethyl-hendecanoyl-CoA  (peroxisome)
   Genes: AMACR
   Evidence: PMID 11060359, 11060359

17. MAR03512, EC 1.3.3.6
   (2S,6R,10R)-trimethyl-hendecanoyl-CoA + O2 → (2S,6R,10R)-trimethyl-(2E)-hendecenoyl-CoA + H2O2  (peroxisome)
   Genes: ACOX3 or ACOX1
   Evidence: PMID 11356164, 9271077, 11356164, 9271077

18. MAR03513, EC 4.2.1.17
   (2S,6R,10R)-trimethyl-(2E)-hendecenoyl-CoA + H2O → 3(R)-hydroxy-(2S,6R,10)-trimethyl-hendecanoyl-CoA  (peroxisome)
   Genes: HADHA and EHHADH and ECI1 and ECI2
   Evidence: PMID 11060359, 11060359

19. MAR03514, EC 1.1.1.35, 1.1.1.211
   3(R)-hydroxy-(2S,6R,10)-trimethyl-hendecanoyl-CoA + NAD+ → 3-oxo-(2S,6R,10R)-trimethyl-hendecanoyl-CoA + H+ + NADH  (peroxisome)
   Genes: ACAA1 and EHHADH and HSD17B4
   Evidence: PMID 11060359, 11060359

20. MAR03515, EC 2.3.1.154
   3-oxo-(2S,6R,10R)-trimethyl-hendecanoyl-CoA + CoA → 4(R),8-dimethyl-nonanoyl-CoA + propanoyl-CoA  (peroxisome)
   Genes: ACAA1 and MYO5B
   Evidence: PMID 11060359, 11060359

21. MAR03493, EC 6.2.1.-
   (2R)-pristanoyl-CoA + AMP + PPi ⇌ ATP + CoA + pristanic acid  (peroxisome)
   Genes: SLC27A2
   Evidence: PMID 11356164, 11356164, 10198260